AGORA2 Streptococcus mutans TCI 125: Purine catabolism
Organism: Streptococcus mutans TCI 125
17 reactions and 19 genes.

reaction | equation | compartment | EC | gene rule | PMID
5AIZCDC: 5aizc decarboxylase | 5-amino-1-(5-phospho-D-ribosyl)imidazole-4-carboxylate + proton => 5-amino-1-(5-phospho-D-ribosyl)imidazole + Carbon dioxide | cytosol | 4.1.1.21 | (K75_RS0100245 and K75_RS0100240) or K75_RS0100245 or K75_RS0100240 | -
5HISAH: 5-Hydroxyisourate amidohydrolase | 5-Hydroxyisourate + Water <=> 5-Hydroxy-2-oxo-4-ureido-2,5-dihydro-1H-imidazole-5-carboxylate + proton | cytosol | - | WP_002271375.1 or K75_RS0105355 | -
ADA: Adenosine Deaminase | Adenosine + Water + proton => Inosine + Ammonium | cytosol | 3.5.4.4 | K75_RS0105730 or WP_002265184.1 | -
PUNP5: Purine-Nucleoside Phosphorylase (Inosine) | Inosine + hydrogenphosphate <=> Hypoxanthine + alpha-D-Ribose 1-phosphate | cytosol | 2.4.2.1, 2.4.2.15 | (K75_RS0105430 or K75_RS0105420) or (I6L88_RS03360 or WP_002264102.1 or WP_002263785.1) | -
PUNP6: Purine-Nucleoside Phosphorylase (Deoxyinosine) | Deoxyinosine + hydrogenphosphate <=> 2-Deoxy-D-ribose 1-phosphate + Hypoxanthine | cytosol | 2.4.2.1, 2.4.2.4 | (K75_RS0105430 or K75_RS0105420) or (I6L88_RS03360 or WP_002264102.1 or WP_002263785.1) | -
PUNP2: Purine-Nucleoside Phosphorylase (Deoxyadenosine) | 2-deoxyadenosine + hydrogenphosphate <=> 2-Deoxy-D-ribose 1-phosphate + Adenine | cytosol | 2.4.2.1 | (K75_RS0105420 or K75_RS0105430) or (WP_002263785.1 or I6L88_RS03360 or WP_002264102.1) | -
PUNP4: Purine-Nucleoside Phosphorylase (Deoxyguanosine) | Deoxyguanosine + hydrogenphosphate <=> 2-Deoxy-D-ribose 1-phosphate + Guanine | cytosol | 2.4.2.1, 2.4.2.4 | (K75_RS0105430 or K75_RS0105420) or (WP_002263785.1 or WP_002264102.1 or I6L88_RS03360) | -
GUAD: Guanine Deaminase | Guanine + Water + proton => Ammonium + Xanthine | cytosol | 3.5.4.3 | K75_RS0105730 or WP_002265184.1 | -
XNTHNH: Xanthine hydrolysis | Water + Xanthine <=> 5-Ureido-4-imidazole carboxylate + proton | cytosol | - | K75_RS0105375 | -
UICH: 5-Ureido-4-imidazole carboxylate hydrolase | 5-Ureido-4-imidazole carboxylate + Water + 2 proton <=> 4-Amino-5-imidazolecarboxylic acid + Carbon dioxide + Ammonium | cytosol | - | WP_002268459.1 or K75_RS0101100 | -
XPPTr: Xanthine phosphoribosyltransferase, reversible | Diphosphate + Xanthosine 5-phosphate <=> 5-Phospho-alpha-D-ribose 1-diphosphate + Xanthine | cytosol | 2.4.2.22, 2.4.2.8 | hpt or K75_RS0100060 | -
PUNP3: Purine-Nucleoside Phosphorylase (Guanosine) | Guanosine + hydrogenphosphate <=> Guanine + alpha-D-Ribose 1-phosphate | cytosol | 2.4.2.1, 2.4.2.15 | (K75_RS0105420 or K75_RS0105430) or (WP_002264102.1 or I6L88_RS03360 or WP_002263785.1) | -
PNSDOPRT: Purine nucleoside:orthophosphate ribosyltransferase | Nebularine + hydrogenphosphate <=> Purine + alpha-D-Ribose 1-phosphate | cytosol | - | WP_002264102.1 or I6L88_RS03360 or WP_002263785.1 | -
URNRT: Urate-3-ribonucleoside:orthophosphate D-ribosyltransferase | hydrogenphosphate + Urate-3-ribonucleoside <=> alpha-D-Ribose 1-phosphate + Urate | cytosol | - | K75_RS0104985 or WP_002271105.1 | -
FGLYH: N-Formiminoglycine hydroxylase | N-Formimidoylglycine <=> 4-Imidazolone + Water + proton | cytosol | - | K75_RS0105375 | -
NTD11: 5-Nucleotidase (IMP) | Water + IMP => Inosine + hydrogenphosphate | cytosol | 3.1.3.5, 3.1.3.99 | K75_RS0105350 | -
URDGLYAH: Ureidoglycine aminohydrolase | Water + Ureidoglycine <=> Ammonium + (-)-Ureidoglycolate | cytosol | 3.5.3.26 | K75_RS0101100 or WP_002268459.1 | -

Genes: K75_RS0100245, K75_RS0100240, WP_002271375.1, K75_RS0105355, K75_RS0105730, WP_002265184.1, K75_RS0105375, K75_RS0105350, WP_002264102.1, I6L88_RS03360, WP_002263785.1, K75_RS0105420, K75_RS0105430, WP_002268459.1, K75_RS0101100, K75_RS0104985, WP_002271105.1, hpt, K75_RS0100060